Psimiae_withATPM (gestrellaa/p_simiae_modeling): Glycine, serine and threonine metabolism
Organism: an organism or community that the file does not name
27 reactions and 51 genes.
The model file names no subsystems; reactions are grouped by the subsystem or pathway that their identifiers have in BiGG, VMH, KEGG or MetaCyc, so a group may be only a fragment of its pathway.

reaction | equation | compartment | EC | gene rule | PMID
ATP:L-aspartate 4-phosphotransferase | ATP + L-Aspartate <=> ADP + 4-Phospho-L-aspartate | cytosol | 2.7.2.4 | psimiae_utrecht_RASTtk.CDS.4292 | -
L-Aspartate-4-semialdehyde:NADP+ oxidoreductase (phosphorylating) | NADPH + H+ + 4-Phospho-L-aspartate => NADP + Phosphate + L-Aspartate4-semialdehyde | cytosol | 1.2.1.11 | psimiae_utrecht_RASTtk.CDS.1327 and psimiae_utrecht_RASTtk.CDS.3691 | -
L-Homoserine:NAD+ oxidoreductase | NAD + L-Homoserine <=> NADH + H+ + L-Aspartate4-semialdehyde | cytosol | 1.1.1.3 | psimiae_utrecht_RASTtk.CDS.4538 | -
L-Homoserine:NADP+ oxidoreductase | NADP + L-Homoserine <=> NADPH + H+ + L-Aspartate4-semialdehyde | cytosol | 1.1.1.3 | psimiae_utrecht_RASTtk.CDS.4538 | -
ATP:(R)-glycerate 3-phosphotransferase | ATP + Glycerate => ADP + H+ + 3-Phosphoglycerate | cytosol | 2.7.1.31 | psimiae_utrecht_RASTtk.CDS.2780 | -
3-Phospho-D-glycerate:NAD+ 2-oxidoreductase | NAD + 3-Phosphoglycerate <=> NADH + H+ + 3-Phosphonooxypyruvate | cytosol | 1.1.1.95 | psimiae_utrecht_RASTtk.CDS.2878 and psimiae_utrecht_RASTtk.CDS.5373 and psimiae_utrecht_RASTtk.CDS.2985 and psimiae_utrecht_RASTtk.CDS.1471 | -
3-Phosphoserine:2-oxoglutarate aminotransferase | 2-Oxoglutarate + phosphoserine <=> L-Glutamate + 3-Phosphonooxypyruvate | cytosol | 2.6.1.52 | psimiae_utrecht_RASTtk.CDS.1618 | -
Sarcosine:oxygen oxidoreductase (demethylating) | H2O + O2 + Sarcosine => H2O2 + Glycine + Formaldehyde | cytosol | 1.5.3.1 | (psimiae_utrecht_RASTtk.CDS.5195 and psimiae_utrecht_RASTtk.CDS.5197) or psimiae_utrecht_RASTtk.CDS.5194 or psimiae_utrecht_RASTtk.CDS.5196 | -
5,10-Methylenetetrahydrofolate:glycine hydroxymethyltransferase | H2O + Glycine + 5-10-Methylenetetrahydrofolate <=> L-Serine + Tetrahydrofolate | cytosol | 2.1.2.1 | psimiae_utrecht_RASTtk.CDS.4810 and psimiae_utrecht_RASTtk.CDS.5198 | -
L-serine ammonia-lyase | L-Serine => NH3 + Pyruvate | cytosol | 4.3.1.17, 4.3.1.19 | (psimiae_utrecht_RASTtk.CDS.1010 and psimiae_utrecht_RASTtk.CDS.4436 and psimiae_utrecht_RASTtk.CDS.5223) or (psimiae_utrecht_RASTtk.CDS.5366 and psimiae_utrecht_RASTtk.CDS.2516) | -
L-serine hydro-lyase [adding 1-C-(indol-3-yl)glycerol 3-phosphate; L-tryptophan and glyceraldehyde-3-phosphate-forming] | L-Serine + Indoleglycerol phosphate => H2O + L-Tryptophan + Glyceraldehyde3-phosphate | cytosol | 4.2.1.20 | psimiae_utrecht_RASTtk.CDS.36 and psimiae_utrecht_RASTtk.CDS.37 | -
S-aminomethyldihydrolipoylprotein:(6S)-tetrahydrofolate aminomethyltransferase (ammonia-forming) | Tetrahydrofolate + S-Aminomethyldihydrolipoylprotein => NH3 + 5-10-Methylenetetrahydrofolate + Dihydrolipolprotein | cytosol | 2.1.2.10 | psimiae_utrecht_RASTtk.CDS.5417 and psimiae_utrecht_RASTtk.CDS.4437 and psimiae_utrecht_RASTtk.CDS.4434 and psimiae_utrecht_RASTtk.CDS.5416 | -
glycine:oxygen oxidoreductase (deaminating) | H2O + O2 + Glycine => NH3 + H2O2 + Glyoxalate | cytosol | 1.4.3.3, 1.4.3.19, 1.4.3.2 | psimiae_utrecht_RASTtk.CDS.760 | -
glycine:lipoylprotein oxidoreductase (decarboxylating and acceptor-aminomethylating) | Glycine + H+ + Lipoylprotein => CO2 + S-Aminomethyldihydrolipoylprotein | cytosol | 1.4.4.2 | psimiae_utrecht_RASTtk.CDS.4435 | -
L-threonine acetaldehyde-lyase (glycine-forming) | L-Threonine <=> Glycine + Acetaldehyde | cytosol | 4.1.2.5 | psimiae_utrecht_RASTtk.CDS.5200 and psimiae_utrecht_RASTtk.CDS.4294 | -
L-Allothreonine acetaldehyde-lyase | L-Allothreonine <=> Glycine + Acetaldehyde | cytosol | 4.1.2.48, 4.1.2.5, 4.1.2.49 | psimiae_utrecht_RASTtk.CDS.5200 and psimiae_utrecht_RASTtk.CDS.4294 | -
Aminoacetone:oxygen oxidoreductase(deaminating)(flavin-containing) | H2O + O2 + Aminoacetone => NH3 + H2O2 + 2-Oxopropanal | cytosol | 1.4.3.4, 1.4.3.21 | psimiae_utrecht_RASTtk.CDS.729 | -
D-Glycerate:NADP+ 2-oxidoreductase | NADP + Glycerate <=> NADPH + H+ + Hydroxypyruvate | cytosol | 1.1.1.81, 1.1.1.79 | psimiae_utrecht_RASTtk.CDS.939 | -
D-Glycerate:NAD+ 2-oxidoreductase | NAD + Glycerate <=> NADH + H+ + Hydroxypyruvate | cytosol | 1.1.1.26, 1.1.1.81, 1.1.1.29 | psimiae_utrecht_RASTtk.CDS.939 or psimiae_utrecht_RASTtk.CDS.899 | -
ATP:L-homoserine O-phosphotransferase | ATP + L-Homoserine => ADP + H+ + O-Phospho-L-homoserine | cytosol | 2.7.1.39 | psimiae_utrecht_RASTtk.CDS.80 and psimiae_utrecht_RASTtk.CDS.4189 | -
O-phospho-L-homoserine phosphate-lyase (adding water;L-threonine-forming) | H2O + O-Phospho-L-homoserine => Phosphate + L-Threonine | cytosol | 4.2.99.2, 4.2.3.1 | psimiae_utrecht_RASTtk.CDS.4537 | -
L-threonine ammonia-lyase (2-oxobutanoate-forming) | L-Threonine => NH3 + 2-Oxobutyrate | cytosol | 4.3.1.19 | psimiae_utrecht_RASTtk.CDS.5366 and psimiae_utrecht_RASTtk.CDS.2516 | -
O-phospho-L-serine phosphohydrolase | H2O + phosphoserine => Phosphate + L-Serine | cytosol | 3.1.3.3 | psimiae_utrecht_RASTtk.CDS.4314 and psimiae_utrecht_RASTtk.CDS.486 and psimiae_utrecht_RASTtk.CDS.4189 and psimiae_utrecht_RASTtk.CDS.1855 and psimiae_utrecht_RASTtk.CDS.5342 and psimiae_utrecht_RASTtk.CDS.5363 | -
D-serine ammonia-lyase | D-Serine => NH3 + Pyruvate | cytosol | 4.3.1.18 | psimiae_utrecht_RASTtk.CDS.2408 | -
choline dehydrogenase | NAD + Choline <=> NADH + H+ + Betaine aldehyde | cytosol | 1.1.1.1 | psimiae_utrecht_RASTtk.CDS.5230 or (psimiae_utrecht_RASTtk.CDS.5106 and psimiae_utrecht_RASTtk.CDS.1378 and psimiae_utrecht_RASTtk.CDS.4228 and psimiae_utrecht_RASTtk.CDS.3460 and psimiae_utrecht_RASTtk.CDS.2226 and psimiae_utrecht_RASTtk.CDS.3632) | -
p-cumic alcohol:NAD+ oxidoreductase | H2O + NAD + Betaine aldehyde => NADH + 2 H+ + BET | cytosol | 1.2.1.8 | psimiae_utrecht_RASTtk.CDS.5229 | -
p-Cumic alcohol:NADP+ oxidoreductase | H2O + NADP + Betaine aldehyde => NADPH + 2 H+ + BET | cytosol | 1.2.1.8 | psimiae_utrecht_RASTtk.CDS.5229 | -

Genes: psimiae_utrecht_RASTtk.CDS.5229, psimiae_utrecht_RASTtk.CDS.1010, psimiae_utrecht_RASTtk.CDS.4436, psimiae_utrecht_RASTtk.CDS.5223, psimiae_utrecht_RASTtk.CDS.5366, psimiae_utrecht_RASTtk.CDS.2516, psimiae_utrecht_RASTtk.CDS.4292, psimiae_utrecht_RASTtk.CDS.2780, psimiae_utrecht_RASTtk.CDS.4810, psimiae_utrecht_RASTtk.CDS.5198, psimiae_utrecht_RASTtk.CDS.760, psimiae_utrecht_RASTtk.CDS.5195, psimiae_utrecht_RASTtk.CDS.5197, psimiae_utrecht_RASTtk.CDS.5194, psimiae_utrecht_RASTtk.CDS.5196, psimiae_utrecht_RASTtk.CDS.729, psimiae_utrecht_RASTtk.CDS.4538, psimiae_utrecht_RASTtk.CDS.1327, psimiae_utrecht_RASTtk.CDS.3691, psimiae_utrecht_RASTtk.CDS.939, psimiae_utrecht_RASTtk.CDS.80, psimiae_utrecht_RASTtk.CDS.4189, psimiae_utrecht_RASTtk.CDS.4314, psimiae_utrecht_RASTtk.CDS.486, psimiae_utrecht_RASTtk.CDS.1855, psimiae_utrecht_RASTtk.CDS.5342, psimiae_utrecht_RASTtk.CDS.5363, psimiae_utrecht_RASTtk.CDS.4537, psimiae_utrecht_RASTtk.CDS.4435, psimiae_utrecht_RASTtk.CDS.2878, psimiae_utrecht_RASTtk.CDS.5373, psimiae_utrecht_RASTtk.CDS.2985, psimiae_utrecht_RASTtk.CDS.1471, psimiae_utrecht_RASTtk.CDS.5417, psimiae_utrecht_RASTtk.CDS.4437, psimiae_utrecht_RASTtk.CDS.4434, psimiae_utrecht_RASTtk.CDS.5416, psimiae_utrecht_RASTtk.CDS.2408, psimiae_utrecht_RASTtk.CDS.5200, psimiae_utrecht_RASTtk.CDS.4294, psimiae_utrecht_RASTtk.CDS.899, psimiae_utrecht_RASTtk.CDS.5230, psimiae_utrecht_RASTtk.CDS.5106, psimiae_utrecht_RASTtk.CDS.1378, psimiae_utrecht_RASTtk.CDS.4228, psimiae_utrecht_RASTtk.CDS.3460, psimiae_utrecht_RASTtk.CDS.2226, psimiae_utrecht_RASTtk.CDS.3632, psimiae_utrecht_RASTtk.CDS.36, psimiae_utrecht_RASTtk.CDS.37, psimiae_utrecht_RASTtk.CDS.1618